Cardiolipin synthase (CRLS1, UniProt Q9UJA2) (part 75 of 108)

Organism: Homo sapiens

Reactions catalysed:
PG(i-13:0/a-13:0) + CDP-DG(i-12:0/i-12:0) => CL(i-13:0/a-13:0/i-12:0/i-12:0) + Cytidine monophosphate
PG(i-13:0/a-13:0) + CDP-DG(i-12:0/i-13:0) => CL(i-13:0/a-13:0/i-12:0/i-13:0) + Cytidine monophosphate
PG(i-13:0/a-13:0) + CDP-DG(i-12:0/i-14:0) => CL(i-13:0/a-13:0/i-12:0/i-14:0) + Cytidine monophosphate
PG(i-13:0/a-13:0) + CDP-DG(i-12:0/i-15:0) => CL(i-13:0/a-13:0/i-12:0/i-15:0) + Cytidine monophosphate
PG(i-13:0/a-13:0) + CDP-DG(i-12:0/i-16:0) => CL(i-13:0/a-13:0/i-12:0/i-16:0) + Cytidine monophosphate
PG(i-13:0/a-13:0) + CDP-DG(i-12:0/i-17:0) => CL(i-13:0/a-13:0/i-12:0/i-17:0) + Cytidine monophosphate
PG(i-13:0/a-13:0) + CDP-DG(i-12:0/i-18:0) => CL(i-13:0/a-13:0/i-12:0/i-18:0) + Cytidine monophosphate
PG(i-13:0/a-13:0) + CDP-DG(i-12:0/i-19:0) => CL(i-13:0/a-13:0/i-12:0/i-19:0) + Cytidine monophosphate
PG(i-13:0/a-13:0) + CDP-DG(i-12:0/i-20:0) => CL(i-13:0/a-13:0/i-12:0/i-20:0) + Cytidine monophosphate
PG(i-13:0/a-13:0) + CDP-DG(i-12:0/i-21:0) => CL(i-13:0/a-13:0/i-12:0/i-21:0) + Cytidine monophosphate
PG(i-13:0/a-13:0) + CDP-DG(i-12:0/i-22:0) => CL(i-13:0/a-13:0/i-12:0/i-22:0) + Cytidine monophosphate
PG(i-13:0/a-13:0) + CDP-DG(i-12:0/i-24:0) => CL(i-13:0/a-13:0/i-12:0/i-24:0) + Cytidine monophosphate
PG(i-13:0/a-13:0) + CDP-DG(i-13:0/18:2(9Z,11Z)) => CL(i-13:0/a-13:0/i-13:0/18:2(9Z,11Z)) + Cytidine monophosphate
PG(i-13:0/a-13:0) + CDP-DG(i-13:0/a-13:0) => CL(i-13:0/a-13:0/i-13:0/a-13:0) + Cytidine monophosphate
PG(i-13:0/a-13:0) + CDP-DG(i-13:0/a-15:0) => CL(i-13:0/a-13:0/i-13:0/a-15:0) + Cytidine monophosphate
PG(i-13:0/a-13:0) + CDP-DG(i-13:0/a-17:0) => CL(i-13:0/a-13:0/i-13:0/a-17:0) + Cytidine monophosphate
PG(i-13:0/a-13:0) + CDP-DG(i-13:0/a-21:0) => CL(i-13:0/a-13:0/i-13:0/a-21:0) + Cytidine monophosphate
PG(i-13:0/a-13:0) + CDP-DG(i-13:0/a-25:0) => CL(i-13:0/a-13:0/i-13:0/a-25:0) + Cytidine monophosphate
PG(i-13:0/a-13:0) + CDP-DG(i-13:0/i-12:0) => CL(i-13:0/a-13:0/i-13:0/i-12:0) + Cytidine monophosphate
PG(i-13:0/a-13:0) + CDP-DG(i-13:0/i-13:0) => CL(i-13:0/a-13:0/i-13:0/i-13:0) + Cytidine monophosphate
PG(i-13:0/a-13:0) + CDP-DG(i-13:0/i-14:0) => CL(i-13:0/a-13:0/i-13:0/i-14:0) + Cytidine monophosphate
PG(i-13:0/a-13:0) + CDP-DG(i-13:0/i-15:0) => CL(i-13:0/a-13:0/i-13:0/i-15:0) + Cytidine monophosphate
PG(i-13:0/a-13:0) + CDP-DG(i-13:0/i-16:0) => CL(i-13:0/a-13:0/i-13:0/i-16:0) + Cytidine monophosphate
PG(i-13:0/a-13:0) + CDP-DG(i-13:0/i-17:0) => CL(i-13:0/a-13:0/i-13:0/i-17:0) + Cytidine monophosphate
PG(i-13:0/a-13:0) + CDP-DG(i-13:0/i-18:0) => CL(i-13:0/a-13:0/i-13:0/i-18:0) + Cytidine monophosphate
PG(i-13:0/a-13:0) + CDP-DG(i-13:0/i-19:0) => CL(i-13:0/a-13:0/i-13:0/i-19:0) + Cytidine monophosphate
PG(i-13:0/a-13:0) + CDP-DG(i-13:0/i-20:0) => CL(i-13:0/a-13:0/i-13:0/i-20:0) + Cytidine monophosphate
PG(i-13:0/a-13:0) + CDP-DG(i-13:0/i-21:0) => CL(i-13:0/a-13:0/i-13:0/i-21:0) + Cytidine monophosphate
PG(i-13:0/a-13:0) + CDP-DG(i-13:0/i-22:0) => CL(i-13:0/a-13:0/i-13:0/i-22:0) + Cytidine monophosphate
PG(i-13:0/a-13:0) + CDP-DG(i-13:0/i-24:0) => CL(i-13:0/a-13:0/i-13:0/i-24:0) + Cytidine monophosphate
PG(i-13:0/a-13:0) + CDP-DG(i-14:0/18:2(9Z,11Z)) => CL(i-13:0/a-13:0/i-14:0/18:2(9Z,11Z)) + Cytidine monophosphate
PG(i-13:0/a-13:0) + CDP-DG(i-14:0/a-13:0) => CL(i-13:0/a-13:0/i-14:0/a-13:0) + Cytidine monophosphate
PG(i-13:0/a-13:0) + CDP-DG(i-14:0/a-15:0) => CL(i-13:0/a-13:0/i-14:0/a-15:0) + Cytidine monophosphate
PG(i-13:0/a-13:0) + CDP-DG(i-14:0/a-17:0) => CL(i-13:0/a-13:0/i-14:0/a-17:0) + Cytidine monophosphate
PG(i-13:0/a-13:0) + CDP-DG(i-14:0/a-21:0) => CL(i-13:0/a-13:0/i-14:0/a-21:0) + Cytidine monophosphate
PG(i-13:0/a-13:0) + CDP-DG(i-14:0/a-25:0) => CL(i-13:0/a-13:0/i-14:0/a-25:0) + Cytidine monophosphate
PG(i-13:0/a-13:0) + CDP-DG(i-14:0/i-12:0) => CL(i-13:0/a-13:0/i-14:0/i-12:0) + Cytidine monophosphate
PG(i-13:0/a-13:0) + CDP-DG(i-14:0/i-13:0) => CL(i-13:0/a-13:0/i-14:0/i-13:0) + Cytidine monophosphate
PG(i-13:0/a-13:0) + CDP-DG(i-14:0/i-14:0) => CL(i-13:0/a-13:0/i-14:0/i-14:0) + Cytidine monophosphate
PG(i-13:0/a-13:0) + CDP-DG(i-14:0/i-15:0) => CL(i-13:0/a-13:0/i-14:0/i-15:0) + Cytidine monophosphate
PG(i-13:0/a-13:0) + CDP-DG(i-14:0/i-16:0) => CL(i-13:0/a-13:0/i-14:0/i-16:0) + Cytidine monophosphate
PG(i-13:0/a-13:0) + CDP-DG(i-14:0/i-17:0) => CL(i-13:0/a-13:0/i-14:0/i-17:0) + Cytidine monophosphate
PG(i-13:0/a-13:0) + CDP-DG(i-14:0/i-18:0) => CL(i-13:0/a-13:0/i-14:0/i-18:0) + Cytidine monophosphate
PG(i-13:0/a-13:0) + CDP-DG(i-14:0/i-19:0) => CL(i-13:0/a-13:0/i-14:0/i-19:0) + Cytidine monophosphate
PG(i-13:0/a-13:0) + CDP-DG(i-14:0/i-20:0) => CL(i-13:0/a-13:0/i-14:0/i-20:0) + Cytidine monophosphate
PG(i-13:0/a-13:0) + CDP-DG(i-14:0/i-21:0) => CL(i-13:0/a-13:0/i-14:0/i-21:0) + Cytidine monophosphate
PG(i-13:0/a-13:0) + CDP-DG(i-14:0/i-22:0) => CL(i-13:0/a-13:0/i-14:0/i-22:0) + Cytidine monophosphate
PG(i-13:0/a-13:0) + CDP-DG(i-14:0/i-24:0) => CL(i-13:0/a-13:0/i-14:0/i-24:0) + Cytidine monophosphate
PG(i-13:0/a-13:0) + CDP-DG(i-15:0/18:2(9Z,11Z)) => CL(i-13:0/a-13:0/i-15:0/18:2(9Z,11Z)) + Cytidine monophosphate
PG(i-13:0/a-13:0) + CDP-DG(i-15:0/a-13:0) => CL(i-13:0/a-13:0/i-15:0/a-13:0) + Cytidine monophosphate
PG(i-13:0/a-13:0) + CDP-DG(i-15:0/a-15:0) => CL(i-13:0/a-13:0/i-15:0/a-15:0) + Cytidine monophosphate
PG(i-13:0/a-13:0) + CDP-DG(i-15:0/a-17:0) => CL(i-13:0/a-13:0/i-15:0/a-17:0) + Cytidine monophosphate
PG(i-13:0/a-13:0) + CDP-DG(i-15:0/a-21:0) => CL(i-13:0/a-13:0/i-15:0/a-21:0) + Cytidine monophosphate
PG(i-13:0/a-13:0) + CDP-DG(i-15:0/a-25:0) => CL(i-13:0/a-13:0/i-15:0/a-25:0) + Cytidine monophosphate
PG(i-13:0/a-13:0) + CDP-DG(i-15:0/i-12:0) => CL(i-13:0/a-13:0/i-15:0/i-12:0) + Cytidine monophosphate
PG(i-13:0/a-13:0) + CDP-DG(i-15:0/i-13:0) => CL(i-13:0/a-13:0/i-15:0/i-13:0) + Cytidine monophosphate
PG(i-13:0/a-13:0) + CDP-DG(i-15:0/i-14:0) => CL(i-13:0/a-13:0/i-15:0/i-14:0) + Cytidine monophosphate
PG(i-13:0/a-13:0) + CDP-DG(i-15:0/i-15:0) => CL(i-13:0/a-13:0/i-15:0/i-15:0) + Cytidine monophosphate
PG(i-13:0/a-13:0) + CDP-DG(i-15:0/i-16:0) => CL(i-13:0/a-13:0/i-15:0/i-16:0) + Cytidine monophosphate
PG(i-13:0/a-13:0) + CDP-DG(i-15:0/i-17:0) => CL(i-13:0/a-13:0/i-15:0/i-17:0) + Cytidine monophosphate
PG(i-13:0/a-13:0) + CDP-DG(i-15:0/i-18:0) => CL(i-13:0/a-13:0/i-15:0/i-18:0) + Cytidine monophosphate
PG(i-13:0/a-13:0) + CDP-DG(i-15:0/i-19:0) => CL(i-13:0/a-13:0/i-15:0/i-19:0) + Cytidine monophosphate
PG(i-13:0/a-13:0) + CDP-DG(i-15:0/i-20:0) => CL(i-13:0/a-13:0/i-15:0/i-20:0) + Cytidine monophosphate
PG(i-13:0/a-13:0) + CDP-DG(i-15:0/i-21:0) => CL(i-13:0/a-13:0/i-15:0/i-21:0) + Cytidine monophosphate
PG(i-13:0/a-13:0) + CDP-DG(i-15:0/i-22:0) => CL(i-13:0/a-13:0/i-15:0/i-22:0) + Cytidine monophosphate
PG(i-13:0/a-13:0) + CDP-DG(i-15:0/i-24:0) => CL(i-13:0/a-13:0/i-15:0/i-24:0) + Cytidine monophosphate
PG(i-13:0/a-13:0) + CDP-DG(i-16:0/18:2(9Z,11Z)) => CL(i-13:0/a-13:0/i-16:0/18:2(9Z,11Z)) + Cytidine monophosphate
PG(i-13:0/a-13:0) + CDP-DG(i-16:0/a-13:0) => CL(i-13:0/a-13:0/i-16:0/a-13:0) + Cytidine monophosphate
PG(i-13:0/a-13:0) + CDP-DG(i-16:0/a-15:0) => CL(i-13:0/a-13:0/i-16:0/a-15:0) + Cytidine monophosphate
PG(i-13:0/a-13:0) + CDP-DG(i-16:0/a-17:0) => CL(i-13:0/a-13:0/i-16:0/a-17:0) + Cytidine monophosphate
PG(i-13:0/a-13:0) + CDP-DG(i-16:0/a-21:0) => CL(i-13:0/a-13:0/i-16:0/a-21:0) + Cytidine monophosphate
PG(i-13:0/a-13:0) + CDP-DG(i-16:0/a-25:0) => CL(i-13:0/a-13:0/i-16:0/a-25:0) + Cytidine monophosphate
PG(i-13:0/a-13:0) + CDP-DG(i-16:0/i-12:0) => CL(i-13:0/a-13:0/i-16:0/i-12:0) + Cytidine monophosphate
PG(i-13:0/a-13:0) + CDP-DG(i-16:0/i-13:0) => CL(i-13:0/a-13:0/i-16:0/i-13:0) + Cytidine monophosphate
PG(i-13:0/a-13:0) + CDP-DG(i-16:0/i-14:0) => CL(i-13:0/a-13:0/i-16:0/i-14:0) + Cytidine monophosphate
PG(i-13:0/a-13:0) + CDP-DG(i-16:0/i-15:0) => CL(i-13:0/a-13:0/i-16:0/i-15:0) + Cytidine monophosphate
PG(i-13:0/a-13:0) + CDP-DG(i-16:0/i-16:0) => CL(i-13:0/a-13:0/i-16:0/i-16:0) + Cytidine monophosphate
PG(i-13:0/a-13:0) + CDP-DG(i-16:0/i-17:0) => CL(i-13:0/a-13:0/i-16:0/i-17:0) + Cytidine monophosphate
PG(i-13:0/a-13:0) + CDP-DG(i-16:0/i-18:0) => CL(i-13:0/a-13:0/i-16:0/i-18:0) + Cytidine monophosphate
PG(i-13:0/a-13:0) + CDP-DG(i-16:0/i-19:0) => CL(i-13:0/a-13:0/i-16:0/i-19:0) + Cytidine monophosphate
PG(i-13:0/a-13:0) + CDP-DG(i-16:0/i-20:0) => CL(i-13:0/a-13:0/i-16:0/i-20:0) + Cytidine monophosphate
PG(i-13:0/a-13:0) + CDP-DG(i-16:0/i-21:0) => CL(i-13:0/a-13:0/i-16:0/i-21:0) + Cytidine monophosphate
PG(i-13:0/a-13:0) + CDP-DG(i-16:0/i-22:0) => CL(i-13:0/a-13:0/i-16:0/i-22:0) + Cytidine monophosphate
PG(i-13:0/a-13:0) + CDP-DG(i-16:0/i-24:0) => CL(i-13:0/a-13:0/i-16:0/i-24:0) + Cytidine monophosphate
PG(i-13:0/a-13:0) + CDP-DG(i-17:0/18:2(9Z,11Z)) => CL(i-13:0/a-13:0/i-17:0/18:2(9Z,11Z)) + Cytidine monophosphate
PG(i-13:0/a-13:0) + CDP-DG(i-17:0/a-13:0) => CL(i-13:0/a-13:0/i-17:0/a-13:0) + Cytidine monophosphate
PG(i-13:0/a-13:0) + CDP-DG(i-17:0/a-15:0) => CL(i-13:0/a-13:0/i-17:0/a-15:0) + Cytidine monophosphate
PG(i-13:0/a-13:0) + CDP-DG(i-17:0/a-17:0) => CL(i-13:0/a-13:0/i-17:0/a-17:0) + Cytidine monophosphate
PG(i-13:0/a-13:0) + CDP-DG(i-17:0/a-21:0) => CL(i-13:0/a-13:0/i-17:0/a-21:0) + Cytidine monophosphate
PG(i-13:0/a-13:0) + CDP-DG(i-17:0/a-25:0) => CL(i-13:0/a-13:0/i-17:0/a-25:0) + Cytidine monophosphate
PG(i-13:0/a-13:0) + CDP-DG(i-17:0/i-12:0) => CL(i-13:0/a-13:0/i-17:0/i-12:0) + Cytidine monophosphate
PG(i-13:0/a-13:0) + CDP-DG(i-17:0/i-13:0) => CL(i-13:0/a-13:0/i-17:0/i-13:0) + Cytidine monophosphate
PG(i-13:0/a-13:0) + CDP-DG(i-17:0/i-14:0) => CL(i-13:0/a-13:0/i-17:0/i-14:0) + Cytidine monophosphate
PG(i-13:0/a-13:0) + CDP-DG(i-17:0/i-15:0) => CL(i-13:0/a-13:0/i-17:0/i-15:0) + Cytidine monophosphate
PG(i-13:0/a-13:0) + CDP-DG(i-17:0/i-16:0) => CL(i-13:0/a-13:0/i-17:0/i-16:0) + Cytidine monophosphate
PG(i-13:0/a-13:0) + CDP-DG(i-17:0/i-17:0) => CL(i-13:0/a-13:0/i-17:0/i-17:0) + Cytidine monophosphate
PG(i-13:0/a-13:0) + CDP-DG(i-17:0/i-18:0) => CL(i-13:0/a-13:0/i-17:0/i-18:0) + Cytidine monophosphate
PG(i-13:0/a-13:0) + CDP-DG(i-17:0/i-19:0) => CL(i-13:0/a-13:0/i-17:0/i-19:0) + Cytidine monophosphate
PG(i-13:0/a-13:0) + CDP-DG(i-17:0/i-20:0) => CL(i-13:0/a-13:0/i-17:0/i-20:0) + Cytidine monophosphate
PG(i-13:0/a-13:0) + CDP-DG(i-17:0/i-21:0) => CL(i-13:0/a-13:0/i-17:0/i-21:0) + Cytidine monophosphate
PG(i-13:0/a-13:0) + CDP-DG(i-17:0/i-22:0) => CL(i-13:0/a-13:0/i-17:0/i-22:0) + Cytidine monophosphate
PG(i-13:0/a-13:0) + CDP-DG(i-17:0/i-24:0) => CL(i-13:0/a-13:0/i-17:0/i-24:0) + Cytidine monophosphate
PG(i-13:0/a-13:0) + CDP-DG(i-18:0/18:2(9Z,11Z)) => CL(i-13:0/a-13:0/i-18:0/18:2(9Z,11Z)) + Cytidine monophosphate
PG(i-13:0/a-13:0) + CDP-DG(i-18:0/a-13:0) => CL(i-13:0/a-13:0/i-18:0/a-13:0) + Cytidine monophosphate
PG(i-13:0/a-13:0) + CDP-DG(i-18:0/a-15:0) => CL(i-13:0/a-13:0/i-18:0/a-15:0) + Cytidine monophosphate
PG(i-13:0/a-13:0) + CDP-DG(i-18:0/a-17:0) => CL(i-13:0/a-13:0/i-18:0/a-17:0) + Cytidine monophosphate
PG(i-13:0/a-13:0) + CDP-DG(i-18:0/a-21:0) => CL(i-13:0/a-13:0/i-18:0/a-21:0) + Cytidine monophosphate
PG(i-13:0/a-13:0) + CDP-DG(i-18:0/a-25:0) => CL(i-13:0/a-13:0/i-18:0/a-25:0) + Cytidine monophosphate
PG(i-13:0/a-13:0) + CDP-DG(i-18:0/i-12:0) => CL(i-13:0/a-13:0/i-18:0/i-12:0) + Cytidine monophosphate
PG(i-13:0/a-13:0) + CDP-DG(i-18:0/i-13:0) => CL(i-13:0/a-13:0/i-18:0/i-13:0) + Cytidine monophosphate
PG(i-13:0/a-13:0) + CDP-DG(i-18:0/i-14:0) => CL(i-13:0/a-13:0/i-18:0/i-14:0) + Cytidine monophosphate
PG(i-13:0/a-13:0) + CDP-DG(i-18:0/i-15:0) => CL(i-13:0/a-13:0/i-18:0/i-15:0) + Cytidine monophosphate
PG(i-13:0/a-13:0) + CDP-DG(i-18:0/i-16:0) => CL(i-13:0/a-13:0/i-18:0/i-16:0) + Cytidine monophosphate
PG(i-13:0/a-13:0) + CDP-DG(i-18:0/i-17:0) => CL(i-13:0/a-13:0/i-18:0/i-17:0) + Cytidine monophosphate
PG(i-13:0/a-13:0) + CDP-DG(i-18:0/i-18:0) => CL(i-13:0/a-13:0/i-18:0/i-18:0) + Cytidine monophosphate
PG(i-13:0/a-13:0) + CDP-DG(i-18:0/i-19:0) => CL(i-13:0/a-13:0/i-18:0/i-19:0) + Cytidine monophosphate
PG(i-13:0/a-13:0) + CDP-DG(i-18:0/i-20:0) => CL(i-13:0/a-13:0/i-18:0/i-20:0) + Cytidine monophosphate
PG(i-13:0/a-13:0) + CDP-DG(i-18:0/i-21:0) => CL(i-13:0/a-13:0/i-18:0/i-21:0) + Cytidine monophosphate
PG(i-13:0/a-13:0) + CDP-DG(i-18:0/i-22:0) => CL(i-13:0/a-13:0/i-18:0/i-22:0) + Cytidine monophosphate
PG(i-13:0/a-13:0) + CDP-DG(i-18:0/i-24:0) => CL(i-13:0/a-13:0/i-18:0/i-24:0) + Cytidine monophosphate
PG(i-13:0/a-13:0) + CDP-DG(i-19:0/18:2(9Z,11Z)) => CL(i-13:0/a-13:0/i-19:0/18:2(9Z,11Z)) + Cytidine monophosphate
PG(i-13:0/a-13:0) + CDP-DG(i-19:0/a-13:0) => CL(i-13:0/a-13:0/i-19:0/a-13:0) + Cytidine monophosphate
PG(i-13:0/a-13:0) + CDP-DG(i-19:0/a-15:0) => CL(i-13:0/a-13:0/i-19:0/a-15:0) + Cytidine monophosphate
PG(i-13:0/a-13:0) + CDP-DG(i-19:0/a-17:0) => CL(i-13:0/a-13:0/i-19:0/a-17:0) + Cytidine monophosphate
PG(i-13:0/a-13:0) + CDP-DG(i-19:0/a-21:0) => CL(i-13:0/a-13:0/i-19:0/a-21:0) + Cytidine monophosphate
PG(i-13:0/a-13:0) + CDP-DG(i-19:0/a-25:0) => CL(i-13:0/a-13:0/i-19:0/a-25:0) + Cytidine monophosphate
PG(i-13:0/a-13:0) + CDP-DG(i-19:0/i-12:0) => CL(i-13:0/a-13:0/i-19:0/i-12:0) + Cytidine monophosphate
PG(i-13:0/a-13:0) + CDP-DG(i-19:0/i-13:0) => CL(i-13:0/a-13:0/i-19:0/i-13:0) + Cytidine monophosphate
PG(i-13:0/a-13:0) + CDP-DG(i-19:0/i-14:0) => CL(i-13:0/a-13:0/i-19:0/i-14:0) + Cytidine monophosphate
PG(i-13:0/a-13:0) + CDP-DG(i-19:0/i-15:0) => CL(i-13:0/a-13:0/i-19:0/i-15:0) + Cytidine monophosphate
PG(i-13:0/a-13:0) + CDP-DG(i-19:0/i-16:0) => CL(i-13:0/a-13:0/i-19:0/i-16:0) + Cytidine monophosphate
PG(i-13:0/a-13:0) + CDP-DG(i-19:0/i-17:0) => CL(i-13:0/a-13:0/i-19:0/i-17:0) + Cytidine monophosphate
PG(i-13:0/a-13:0) + CDP-DG(i-19:0/i-18:0) => CL(i-13:0/a-13:0/i-19:0/i-18:0) + Cytidine monophosphate
PG(i-13:0/a-13:0) + CDP-DG(i-19:0/i-19:0) => CL(i-13:0/a-13:0/i-19:0/i-19:0) + Cytidine monophosphate
PG(i-13:0/a-13:0) + CDP-DG(i-19:0/i-20:0) => CL(i-13:0/a-13:0/i-19:0/i-20:0) + Cytidine monophosphate
PG(i-13:0/a-13:0) + CDP-DG(i-19:0/i-21:0) => CL(i-13:0/a-13:0/i-19:0/i-21:0) + Cytidine monophosphate
PG(i-13:0/a-13:0) + CDP-DG(i-19:0/i-22:0) => CL(i-13:0/a-13:0/i-19:0/i-22:0) + Cytidine monophosphate
PG(i-13:0/a-13:0) + CDP-DG(i-19:0/i-24:0) => CL(i-13:0/a-13:0/i-19:0/i-24:0) + Cytidine monophosphate
PG(i-13:0/a-13:0) + CDP-DG(i-20:0/18:2(9Z,11Z)) => CL(i-13:0/a-13:0/i-20:0/18:2(9Z,11Z)) + Cytidine monophosphate
PG(i-13:0/a-13:0) + CDP-DG(i-20:0/a-13:0) => CL(i-13:0/a-13:0/i-20:0/a-13:0) + Cytidine monophosphate
PG(i-13:0/a-13:0) + CDP-DG(i-20:0/a-15:0) => CL(i-13:0/a-13:0/i-20:0/a-15:0) + Cytidine monophosphate
PG(i-13:0/a-13:0) + CDP-DG(i-20:0/a-17:0) => CL(i-13:0/a-13:0/i-20:0/a-17:0) + Cytidine monophosphate
PG(i-13:0/a-13:0) + CDP-DG(i-20:0/a-21:0) => CL(i-13:0/a-13:0/i-20:0/a-21:0) + Cytidine monophosphate
PG(i-13:0/a-13:0) + CDP-DG(i-20:0/a-25:0) => CL(i-13:0/a-13:0/i-20:0/a-25:0) + Cytidine monophosphate
PG(i-13:0/a-13:0) + CDP-DG(i-20:0/i-12:0) => CL(i-13:0/a-13:0/i-20:0/i-12:0) + Cytidine monophosphate
PG(i-13:0/a-13:0) + CDP-DG(i-20:0/i-13:0) => CL(i-13:0/a-13:0/i-20:0/i-13:0) + Cytidine monophosphate
PG(i-13:0/a-13:0) + CDP-DG(i-20:0/i-14:0) => CL(i-13:0/a-13:0/i-20:0/i-14:0) + Cytidine monophosphate
PG(i-13:0/a-13:0) + CDP-DG(i-20:0/i-15:0) => CL(i-13:0/a-13:0/i-20:0/i-15:0) + Cytidine monophosphate
PG(i-13:0/a-13:0) + CDP-DG(i-20:0/i-16:0) => CL(i-13:0/a-13:0/i-20:0/i-16:0) + Cytidine monophosphate
PG(i-13:0/a-13:0) + CDP-DG(i-20:0/i-17:0) => CL(i-13:0/a-13:0/i-20:0/i-17:0) + Cytidine monophosphate
PG(i-13:0/a-13:0) + CDP-DG(i-20:0/i-18:0) => CL(i-13:0/a-13:0/i-20:0/i-18:0) + Cytidine monophosphate
PG(i-13:0/a-13:0) + CDP-DG(i-20:0/i-19:0) => CL(i-13:0/a-13:0/i-20:0/i-19:0) + Cytidine monophosphate
PG(i-13:0/a-13:0) + CDP-DG(i-20:0/i-20:0) => CL(i-13:0/a-13:0/i-20:0/i-20:0) + Cytidine monophosphate
PG(i-13:0/a-13:0) + CDP-DG(i-20:0/i-21:0) => CL(i-13:0/a-13:0/i-20:0/i-21:0) + Cytidine monophosphate
PG(i-13:0/a-13:0) + CDP-DG(i-20:0/i-22:0) => CL(i-13:0/a-13:0/i-20:0/i-22:0) + Cytidine monophosphate
PG(i-13:0/a-13:0) + CDP-DG(i-20:0/i-24:0) => CL(i-13:0/a-13:0/i-20:0/i-24:0) + Cytidine monophosphate
PG(i-13:0/a-13:0) + CDP-DG(i-21:0/a-13:0) => CL(i-13:0/a-13:0/i-21:0/a-13:0) + Cytidine monophosphate
PG(i-13:0/a-13:0) + CDP-DG(i-21:0/a-15:0) => CL(i-13:0/a-13:0/i-21:0/a-15:0) + Cytidine monophosphate
PG(i-13:0/a-13:0) + CDP-DG(i-21:0/a-17:0) => CL(i-13:0/a-13:0/i-21:0/a-17:0) + Cytidine monophosphate
PG(i-13:0/a-13:0) + CDP-DG(i-21:0/a-21:0) => CL(i-13:0/a-13:0/i-21:0/a-21:0) + Cytidine monophosphate
PG(i-13:0/a-13:0) + CDP-DG(i-21:0/a-25:0) => CL(i-13:0/a-13:0/i-21:0/a-25:0) + Cytidine monophosphate
PG(i-13:0/a-13:0) + CDP-DG(i-21:0/i-12:0) => CL(i-13:0/a-13:0/i-21:0/i-12:0) + Cytidine monophosphate
PG(i-13:0/a-13:0) + CDP-DG(i-21:0/i-13:0) => CL(i-13:0/a-13:0/i-21:0/i-13:0) + Cytidine monophosphate
PG(i-13:0/a-13:0) + CDP-DG(i-21:0/i-14:0) => CL(i-13:0/a-13:0/i-21:0/i-14:0) + Cytidine monophosphate
PG(i-13:0/a-13:0) + CDP-DG(i-21:0/i-15:0) => CL(i-13:0/a-13:0/i-21:0/i-15:0) + Cytidine monophosphate
PG(i-13:0/a-13:0) + CDP-DG(i-21:0/i-16:0) => CL(i-13:0/a-13:0/i-21:0/i-16:0) + Cytidine monophosphate
PG(i-13:0/a-13:0) + CDP-DG(i-21:0/i-17:0) => CL(i-13:0/a-13:0/i-21:0/i-17:0) + Cytidine monophosphate
PG(i-13:0/a-13:0) + CDP-DG(i-21:0/i-18:0) => CL(i-13:0/a-13:0/i-21:0/i-18:0) + Cytidine monophosphate
PG(i-13:0/a-13:0) + CDP-DG(i-21:0/i-19:0) => CL(i-13:0/a-13:0/i-21:0/i-19:0) + Cytidine monophosphate
PG(i-13:0/a-13:0) + CDP-DG(i-21:0/i-20:0) => CL(i-13:0/a-13:0/i-21:0/i-20:0) + Cytidine monophosphate
PG(i-13:0/a-13:0) + CDP-DG(i-21:0/i-21:0) => CL(i-13:0/a-13:0/i-21:0/i-21:0) + Cytidine monophosphate
PG(i-13:0/a-13:0) + CDP-DG(i-21:0/i-22:0) => CL(i-13:0/a-13:0/i-21:0/i-22:0) + Cytidine monophosphate
PG(i-13:0/a-13:0) + CDP-DG(i-21:0/i-24:0) => CL(i-13:0/a-13:0/i-21:0/i-24:0) + Cytidine monophosphate
PG(i-13:0/a-13:0) + CDP-DG(i-22:0/18:2(9Z,11Z)) => CL(i-13:0/a-13:0/i-22:0/18:2(9Z,11Z)) + Cytidine monophosphate
PG(i-13:0/a-13:0) + CDP-DG(i-22:0/a-13:0) => CL(i-13:0/a-13:0/i-22:0/a-13:0) + Cytidine monophosphate
PG(i-13:0/a-13:0) + CDP-DG(i-22:0/a-15:0) => CL(i-13:0/a-13:0/i-22:0/a-15:0) + Cytidine monophosphate
PG(i-13:0/a-13:0) + CDP-DG(i-22:0/a-17:0) => CL(i-13:0/a-13:0/i-22:0/a-17:0) + Cytidine monophosphate
PG(i-13:0/a-13:0) + CDP-DG(i-22:0/a-21:0) => CL(i-13:0/a-13:0/i-22:0/a-21:0) + Cytidine monophosphate
PG(i-13:0/a-13:0) + CDP-DG(i-22:0/a-25:0) => CL(i-13:0/a-13:0/i-22:0/a-25:0) + Cytidine monophosphate
PG(i-13:0/a-13:0) + CDP-DG(i-22:0/i-12:0) => CL(i-13:0/a-13:0/i-22:0/i-12:0) + Cytidine monophosphate
PG(i-13:0/a-13:0) + CDP-DG(i-22:0/i-13:0) => CL(i-13:0/a-13:0/i-22:0/i-13:0) + Cytidine monophosphate
PG(i-13:0/a-13:0) + CDP-DG(i-22:0/i-14:0) => CL(i-13:0/a-13:0/i-22:0/i-14:0) + Cytidine monophosphate
PG(i-13:0/a-13:0) + CDP-DG(i-22:0/i-15:0) => CL(i-13:0/a-13:0/i-22:0/i-15:0) + Cytidine monophosphate
PG(i-13:0/a-13:0) + CDP-DG(i-22:0/i-16:0) => CL(i-13:0/a-13:0/i-22:0/i-16:0) + Cytidine monophosphate
PG(i-13:0/a-13:0) + CDP-DG(i-22:0/i-17:0) => CL(i-13:0/a-13:0/i-22:0/i-17:0) + Cytidine monophosphate
PG(i-13:0/a-13:0) + CDP-DG(i-22:0/i-18:0) => CL(i-13:0/a-13:0/i-22:0/i-18:0) + Cytidine monophosphate
PG(i-13:0/a-13:0) + CDP-DG(i-22:0/i-19:0) => CL(i-13:0/a-13:0/i-22:0/i-19:0) + Cytidine monophosphate
PG(i-13:0/a-13:0) + CDP-DG(i-22:0/i-20:0) => CL(i-13:0/a-13:0/i-22:0/i-20:0) + Cytidine monophosphate
PG(i-13:0/a-13:0) + CDP-DG(i-22:0/i-21:0) => CL(i-13:0/a-13:0/i-22:0/i-21:0) + Cytidine monophosphate
PG(i-13:0/a-13:0) + CDP-DG(i-22:0/i-22:0) => CL(i-13:0/a-13:0/i-22:0/i-22:0) + Cytidine monophosphate
PG(i-13:0/a-13:0) + CDP-DG(i-22:0/i-24:0) => CL(i-13:0/a-13:0/i-22:0/i-24:0) + Cytidine monophosphate
PG(i-13:0/a-13:0) + CDP-DG(i-24:0/18:2(9Z,11Z)) => CL(i-13:0/a-13:0/i-24:0/18:2(9Z,11Z)) + Cytidine monophosphate
PG(i-13:0/a-13:0) + CDP-DG(i-24:0/a-13:0) => CL(i-13:0/a-13:0/i-24:0/a-13:0) + Cytidine monophosphate
PG(i-13:0/a-13:0) + CDP-DG(i-24:0/a-15:0) => CL(i-13:0/a-13:0/i-24:0/a-15:0) + Cytidine monophosphate
PG(i-13:0/a-13:0) + CDP-DG(i-24:0/a-17:0) => CL(i-13:0/a-13:0/i-24:0/a-17:0) + Cytidine monophosphate
PG(i-13:0/a-13:0) + CDP-DG(i-24:0/a-21:0) => CL(i-13:0/a-13:0/i-24:0/a-21:0) + Cytidine monophosphate
PG(i-13:0/a-13:0) + CDP-DG(i-24:0/a-25:0) => CL(i-13:0/a-13:0/i-24:0/a-25:0) + Cytidine monophosphate
PG(i-13:0/a-13:0) + CDP-DG(i-24:0/i-12:0) => CL(i-13:0/a-13:0/i-24:0/i-12:0) + Cytidine monophosphate
PG(i-13:0/a-13:0) + CDP-DG(i-24:0/i-13:0) => CL(i-13:0/a-13:0/i-24:0/i-13:0) + Cytidine monophosphate
PG(i-13:0/a-13:0) + CDP-DG(i-24:0/i-14:0) => CL(i-13:0/a-13:0/i-24:0/i-14:0) + Cytidine monophosphate
PG(i-13:0/a-13:0) + CDP-DG(i-24:0/i-15:0) => CL(i-13:0/a-13:0/i-24:0/i-15:0) + Cytidine monophosphate
PG(i-13:0/a-13:0) + CDP-DG(i-24:0/i-16:0) => CL(i-13:0/a-13:0/i-24:0/i-16:0) + Cytidine monophosphate
PG(i-13:0/a-13:0) + CDP-DG(i-24:0/i-17:0) => CL(i-13:0/a-13:0/i-24:0/i-17:0) + Cytidine monophosphate
PG(i-13:0/a-13:0) + CDP-DG(i-24:0/i-18:0) => CL(i-13:0/a-13:0/i-24:0/i-18:0) + Cytidine monophosphate
PG(i-13:0/a-13:0) + CDP-DG(i-24:0/i-19:0) => CL(i-13:0/a-13:0/i-24:0/i-19:0) + Cytidine monophosphate
PG(i-13:0/a-13:0) + CDP-DG(i-24:0/i-20:0) => CL(i-13:0/a-13:0/i-24:0/i-20:0) + Cytidine monophosphate
PG(i-13:0/a-13:0) + CDP-DG(i-24:0/i-21:0) => CL(i-13:0/a-13:0/i-24:0/i-21:0) + Cytidine monophosphate
PG(i-13:0/a-13:0) + CDP-DG(i-24:0/i-22:0) => CL(i-13:0/a-13:0/i-24:0/i-22:0) + Cytidine monophosphate
PG(i-13:0/a-13:0) + CDP-DG(i-24:0/i-24:0) => CL(i-13:0/a-13:0/i-24:0/i-24:0) + Cytidine monophosphate
PG(i-13:0/a-15:0) + CDP-DG(18:2(9Z,11Z)/18:2(9Z,11Z)) => CL(i-13:0/a-15:0/18:2(9Z,11Z)/18:2(9Z,11Z)) + Cytidine monophosphate
PG(i-13:0/a-15:0) + CDP-DG(18:2(9Z,11Z)/a-13:0) => CL(i-13:0/a-15:0/18:2(9Z,11Z)/a-13:0) + Cytidine monophosphate
PG(i-13:0/a-15:0) + CDP-DG(18:2(9Z,11Z)/a-15:0) => CL(i-13:0/a-15:0/18:2(9Z,11Z)/a-15:0) + Cytidine monophosphate
PG(i-13:0/a-15:0) + CDP-DG(18:2(9Z,11Z)/a-17:0) => CL(i-13:0/a-15:0/18:2(9Z,11Z)/a-17:0) + Cytidine monophosphate
PG(i-13:0/a-15:0) + CDP-DG(18:2(9Z,11Z)/a-21:0) => CL(i-13:0/a-15:0/18:2(9Z,11Z)/a-21:0) + Cytidine monophosphate
PG(i-13:0/a-15:0) + CDP-DG(18:2(9Z,11Z)/a-25:0) => CL(i-13:0/a-15:0/18:2(9Z,11Z)/a-25:0) + Cytidine monophosphate
PG(i-13:0/a-15:0) + CDP-DG(18:2(9Z,11Z)/i-12:0) => CL(i-13:0/a-15:0/18:2(9Z,11Z)/i-12:0) + Cytidine monophosphate
PG(i-13:0/a-15:0) + CDP-DG(18:2(9Z,11Z)/i-13:0) => CL(i-13:0/a-15:0/18:2(9Z,11Z)/i-13:0) + Cytidine monophosphate
PG(i-13:0/a-15:0) + CDP-DG(18:2(9Z,11Z)/i-14:0) => CL(i-13:0/a-15:0/18:2(9Z,11Z)/i-14:0) + Cytidine monophosphate
PG(i-13:0/a-15:0) + CDP-DG(18:2(9Z,11Z)/i-15:0) => CL(i-13:0/a-15:0/18:2(9Z,11Z)/i-15:0) + Cytidine monophosphate
PG(i-13:0/a-15:0) + CDP-DG(18:2(9Z,11Z)/i-16:0) => CL(i-13:0/a-15:0/18:2(9Z,11Z)/i-16:0) + Cytidine monophosphate
PG(i-13:0/a-15:0) + CDP-DG(18:2(9Z,11Z)/i-17:0) => CL(i-13:0/a-15:0/18:2(9Z,11Z)/i-17:0) + Cytidine monophosphate
PG(i-13:0/a-15:0) + CDP-DG(18:2(9Z,11Z)/i-18:0) => CL(i-13:0/a-15:0/18:2(9Z,11Z)/i-18:0) + Cytidine monophosphate
PG(i-13:0/a-15:0) + CDP-DG(18:2(9Z,11Z)/i-19:0) => CL(i-13:0/a-15:0/18:2(9Z,11Z)/i-19:0) + Cytidine monophosphate
PG(i-13:0/a-15:0) + CDP-DG(18:2(9Z,11Z)/i-20:0) => CL(i-13:0/a-15:0/18:2(9Z,11Z)/i-20:0) + Cytidine monophosphate
PG(i-13:0/a-15:0) + CDP-DG(18:2(9Z,11Z)/i-21:0) => CL(i-13:0/a-15:0/18:2(9Z,11Z)/i-21:0) + Cytidine monophosphate
PG(i-13:0/a-15:0) + CDP-DG(18:2(9Z,11Z)/i-22:0) => CL(i-13:0/a-15:0/18:2(9Z,11Z)/i-22:0) + Cytidine monophosphate
PG(i-13:0/a-15:0) + CDP-DG(18:2(9Z,11Z)/i-24:0) => CL(i-13:0/a-15:0/18:2(9Z,11Z)/i-24:0) + Cytidine monophosphate
PG(i-13:0/a-15:0) + CDP-DG(a-13:0/18:2(9Z,11Z)) => CL(i-13:0/a-15:0/a-13:0/18:2(9Z,11Z)) + Cytidine monophosphate
PG(i-13:0/a-15:0) + CDP-DG(a-13:0/a-13:0) => CL(i-13:0/a-15:0/a-13:0/a-13:0) + Cytidine monophosphate
PG(i-13:0/a-15:0) + CDP-DG(a-13:0/a-15:0) => CL(i-13:0/a-15:0/a-13:0/a-15:0) + Cytidine monophosphate
PG(i-13:0/a-15:0) + CDP-DG(a-13:0/a-17:0) => CL(i-13:0/a-15:0/a-13:0/a-17:0) + Cytidine monophosphate
PG(i-13:0/a-15:0) + CDP-DG(a-13:0/a-21:0) => CL(i-13:0/a-15:0/a-13:0/a-21:0) + Cytidine monophosphate
PG(i-13:0/a-15:0) + CDP-DG(a-13:0/a-25:0) => CL(i-13:0/a-15:0/a-13:0/a-25:0) + Cytidine monophosphate
PG(i-13:0/a-15:0) + CDP-DG(a-13:0/i-12:0) => CL(i-13:0/a-15:0/a-13:0/i-12:0) + Cytidine monophosphate
PG(i-13:0/a-15:0) + CDP-DG(a-13:0/i-13:0) => CL(i-13:0/a-15:0/a-13:0/i-13:0) + Cytidine monophosphate